One subsystem of Path2Models BMID000000141958, a genome-scale metabolic model of Lacinutrix sp. (strain 5H-3-7-4): 1 reaction and 2 genes.
The model assigns no subsystems; reactions are grouped by the KEGG pathway of their KEGG reaction, so a group may be only a fragment of its pathway. Arrows are two-way because the pipeline did not curate directions.

1. Chloroacetic acid halidohydrolase, EC 3.8.1.10, 3.8.1.2, 3.8.1.3, 3.8.1.9
   H(+) + glycolate + Cl(-) <=> chloroacetate + H2O  (intracellular)
   Genes: Lacal_2785 or MetaCyc_GHSZ_2830_MONOMER

Genes: Lacal_2785, MetaCyc_GHSZ_2830_MONOMER

Subsystem: Chlorocyclohexane and chlorobenzene degradation